O-Antigen nucleotide sugar biosynthesis - Stutzerimonas stutzeri ATCC 17588 = LMG 11199
KEGG pathway psz00541
Organism: Stutzerimonas stutzeri ATCC 17588 = LMG 11199 (Prokaryotes > Bacteria > other Gammaproteobacteria > Stutzerimonas)
Derived from the reference map by orthology, which does not show that the pathway is active here.
Class: Metabolism > Glycan biosynthesis and metabolism

dTDP-L-Rha biosynthesis, Glc-1P => dTDP-L-Rha (module M00793, complete in this genome):
1. D-Glucose 1-phosphate => dTDP-glucose. dTTP + D-Glucose 1-phosphate <=> Diphosphate + dTDP-glucose (R02328, EC 2.7.7.24). Catalysed by glucose-1-phosphate thymidylyltransferase: PSTAB_0092.
2. dTDP-glucose => dTDP-4-oxo-6-deoxy-D-glucose. dTDP-glucose <=> dTDP-4-oxo-6-deoxy-D-glucose + H2O (R06513, EC 4.2.1.46). Catalysed by dTDP-glucose 4,6-dehydratase: rfbB (PSTAB_0093).
3. dTDP-4-oxo-6-deoxy-D-glucose <=> dTDP-4-dehydro-beta-L-rhamnose (R06514, EC 5.1.3.13). Catalysed by dTDP-4-dehydrorhamnose 3,5-epimerase: PSTAB_0091.
4. dTDP-4-dehydro-beta-L-rhamnose => dTDP-L-rhamnose. dTDP-L-rhamnose + NADP+ <=> dTDP-4-dehydro-beta-L-rhamnose + NADPH + H+ (R02777, EC 1.1.1.133). Catalysed by dTDP-4-dehydrorhamnose reductase: PSTAB_0090, PSTAB_3333, PSTAB_2921, PSTAB_0701.

Further reactions:
  UDP-N-acetyl-alpha-D-glucosamine => UDP-2-acetamido-4-dehydro-2,6-dideoxyglucose. UDP-N-acetyl-alpha-D-glucosamine <=> UDP-2-acetamido-4-dehydro-2,6-dideoxyglucose + H2O (R10266, EC 4.2.1.135). Catalysed by UDP-N-acetylglucosamine 4,6-dehydratase: capD (PSTAB_2407).
  CDP-4-dehydro-6-deoxy-D-glucose => CDP-4-dehydro-3,6-dideoxy-D-glucose. CDP-4-dehydro-3,6-dideoxy-D-glucose + NAD+ + H2O <=> CDP-4-dehydro-6-deoxy-D-glucose + NADH + H+ (R03391, EC 1.17.1.1). Catalysed by CDP-4-dehydro-6-deoxyglucose reductase, E3: PSTAB_0582, PSTAB_1053.
  CDP-4-dehydro-6-deoxy-D-glucose => CDP-4-dehydro-3,6-dideoxy-D-glucose. CDP-4-dehydro-3,6-dideoxy-D-glucose + NADP+ + H2O <=> CDP-4-dehydro-6-deoxy-D-glucose + NADPH + H+ (R03392, EC 1.17.1.1). Catalysed by CDP-4-dehydro-6-deoxyglucose reductase, E3: PSTAB_0582, PSTAB_1053.
  D-Mannose 1-phosphate <=> GDP-mannose. GTP + D-Mannose 1-phosphate <=> Diphosphate + GDP-mannose (R00885, EC 2.7.7.13). Catalysed by mannose-1-phosphate guanylyltransferase / mannose-6-phosphate isomerase: algA (PSTAB_1070).
  D-Glucose 1-phosphate <=> UDP-glucose. UTP + D-Glucose 1-phosphate <=> Diphosphate + UDP-glucose (R00289, EC 2.7.7.9). Catalysed by UTP--glucose-1-phosphate uridylyltransferase: galU (PSTAB_2001).
  N-Acetyl-alpha-D-glucosamine 1-phosphate => UDP-N-acetyl-alpha-D-glucosamine. UTP + N-Acetyl-alpha-D-glucosamine 1-phosphate <=> Diphosphate + UDP-N-acetyl-alpha-D-glucosamine (R00416, EC 2.7.7.23). Catalysed by bifunctional UDP-N-acetylglucosamine pyrophosphorylase / glucosamine-1-phosphate N-acetyltransferase: glmU (PSTAB_4192).

Other genes on the map:
  galE (PSTAB_2932): UDP-glucose 4-epimerase [K01784; EC 5.1.3.2]
  PSTAB_0702: epimerase [K01784; EC 5.1.3.2]
  PSTAB_2930: UDP-galactopyranose mutase [K01854; EC 5.4.99.9]

Modules complete in this genome:
  CMP-KDO biosynthesis, ribulose-5P => CMP-KDO (M00063)
  dTDP-L-Rha biosynthesis, Glc-1P => dTDP-L-Rha (M00793)
